AGORA2 Moraxella catarrhalis CO72: Phenylpropanoid biosynthesis
Organism: Moraxella catarrhalis CO72
4 reactions and 2 genes.
Reactions are grouped by the subsystem they have in other AGORA2 strains.

reaction | equation | compartment | EC | gene rule | PMID
Coniferyl aldehyde:NADP oxidoreductase | Coniferaldehyde + H2O + NADP+ <-> Ferulate + 2 H+ + NADPH | cytoplasm | - | E9W_RS05925 or hemA | -
Coniferyl aldehyde:NAD oxidoreductase | Coniferaldehyde + H2O + NAD+ <-> Ferulate + 2 H+ + NADH | cytoplasm | - | E9W_RS05925 or hemA | -
sinapoyl aldehyde:NADP oxidoreductase | H2O + NADP+ + Sinapaldehyde <-> 2 H+ + NADPH + Sinapate | cytoplasm | - | E9W_RS05925 or hemA | -
sinapoyl aldehyde:NAD oxidoreductase | H2O + NAD+ + Sinapaldehyde <-> 2 H+ + NADH + Sinapate | cytoplasm | - | E9W_RS05925 or hemA | -